One subsystem of 1285585.0 (lanl/friendlyNets), a genome-scale metabolic model of Megasphaera sp. BL7: 18 reactions and 19 genes.
The model file names no subsystems; reactions are grouped by the subsystem or pathway that their identifiers have in BiGG, VMH, KEGG or MetaCyc, so a group may be only a fragment of its pathway.

1. ATP:shikimate 3-phosphotransferase, EC 2.7.1.71
   Shikimate + ATP → 3-phosphoshikimate + ADP + H+  (cytosol)
   Genes: EPP17241.1

2. Phosphoenolpyruvate:3-phosphoshikimate 5-O-(1-carboxyvinyl)-transferase, EC 2.5.1.19
   Phosphoenolpyruvate + 3-phosphoshikimate ⇌ Phosphate + 5-O--1-Carboxyvinyl-3-phosphoshikimate  (cytosol)
   Genes: EPP17245.1

3. 5-O-(1-Carboxyvinyl)-3-phosphoshikimate phosphate-lyase (chorismate-forming), EC 4.2.3.5
   5-O--1-Carboxyvinyl-3-phosphoshikimate → Phosphate + Chorismate  (cytosol)
   Genes: EPP17244.1

4. Chorismate pyruvate-lyase (amino-accepting), EC 4.1.3.27
   L-Glutamine + Chorismate → Anthranilate + Pyruvate + L-Glutamate + H+  (cytosol)
   Genes: EPP15481.1 and EPP15480.1

5. N-(5-Phospho-D-ribosyl)anthranilate:pyrophosphate phosphoribosyl-transferase, EC 2.4.2.18
   Anthranilate + PRPP → PPi + H+ + N-5-phosphoribosyl-anthranilate  (cytosol)
   Genes: EPP16575.1 or EPP15479.1

6. N-(5-Phospho-beta-D-ribosyl)anthranilate ketol-isomerase, EC 5.3.1.24
   N-5-phosphoribosyl-anthranilate ⇌ 1-(2-carboxyphenylamino)-1-deoxyribulose 5-phosphate  (cytosol)
   Genes: EPP15477.1

7. 1-(2-Carboxyphenylamino)-1-deoxy-D-ribulose-5-phosphate carboxy-lyase(cyclizing), EC 4.1.1.48
   H+ + 1-(2-carboxyphenylamino)-1-deoxyribulose 5-phosphate → H2O + CO2 + Indoleglycerol phosphate  (cytosol)
   Genes: EPP15478.1

8. (1S,2R)-1-C-(indol-3-yl)glycerol 3-phosphate D-glyceraldehyde-3-phosphate-lyase, EC 4.1.2.8, 4.2.1.20
   Indoleglycerol phosphate ⇌ Glyceraldehyde3-phosphate + indol  (cytosol)
   Genes: EPP15476.1 and EPP15475.1

9. L-serine hydro-lyase (adding indole; L-tryptophan-forming), EC 4.2.1.122, 4.2.1.20
   L-Serine + indol → L-Tryptophan + H2O  (cytosol)
   Genes: EPP15476.1 and EPP15475.1

10. Chorismate pyruvatemutase, EC 5.4.99.5
   Chorismate → Prephenate  (cytosol)
   Genes: EPP17243.1 or EPP15299.1

11. Prephenate:NAD+ oxidoreductase(decarboxylating), EC 1.3.1.12
   Prephenate + NAD → p-hydroxyphenylpyruvate + NADH + CO2  (cytosol)
   Genes: EPP17247.1 or EPP17245.1

12. Prephenate:NADP+ oxidoreductase(decarboxylating), EC 1.3.1.13
   NADP + Prephenate → NADPH + CO2 + p-hydroxyphenylpyruvate  (cytosol)
   Genes: EPP17247.1

13. prephenate hydro-lyase (decarboxylating; phenylpyruvate-forming), EC 4.2.1.51, 4.2.1.91
   H+ + Prephenate → Phenylpyruvate + H2O + CO2  (cytosol)
   Genes: EPP15299.1 or EPP17243.1

14. chorismate pyruvate-lyase (amino-accepting; anthranilate-forming), EC 4.1.3.27
   NH3 + Chorismate → H2O + Pyruvate + H+ + Anthranilate  (cytosol)
   Genes: EPP15481.1 and EPP15480.1

15. Shikimate:NADP+ 3-oxidoreductase, EC 1.1.1.25, 1.1.1.282
   NADP + Shikimate ⇌ 3-Dehydroshikimate + NADPH + H+  (cytosol)
   Genes: EPP17242.1

16. Phosphoenolpyruvate:D-erythrose-4-phosphate C-(1-carboxyvinyl)transferase (phosphate hydrolysing, 2-carboxy-2-oxoethyl-forming), EC 2.5.1.54, 4.1.2.15
   H2O + Phosphoenolpyruvate + D-Erythrose4-phosphate → Phosphate + DAHP  (cytosol)
   Genes: EPP17446.1 and EPP17248.1

17. 2-Dehydro-3-deoxy-D-arabino-heptonate 7-phosphate phosphate-lyase (cyclyzing), EC 4.2.3.4
   DAHP → 5-Dehydroquinate + Phosphate  (cytosol)
   Genes: EPP17246.1

18. 3-Dehydroquinate hydro-lyase, EC 4.2.1.10
   5-Dehydroquinate → H2O + 3-Dehydroshikimate  (cytosol)
   Genes: EPP17240.1

Genes: EPP15476.1, EPP15475.1, EPP17241.1, EPP17247.1, EPP17245.1, EPP17246.1, EPP15481.1, EPP15480.1, EPP17243.1, EPP15299.1, EPP17242.1, EPP17244.1, EPP15477.1, EPP16575.1, EPP15479.1, EPP17240.1, EPP17446.1, EPP17248.1, EPP15478.1

Subsystem: Phenylalanine, tyrosine and tryptophan biosynthesis